Chloroalkane and chloroalkene degradation in an organism or community that the file does not name
Subsystem of 1496.2747.PATRIC.KEGGprot.bhi (csbl/cdifficile_diet_interactions), a genome-scale metabolic model of an organism or community that the file does not name. It holds 7 reactions and 9 genes.
The model file names no subsystems; reactions are grouped by the subsystem or pathway that their identifiers have in BiGG, VMH, KEGG or MetaCyc, so a group may be only a fragment of its pathway.
Identifiers like mzi:HWN40_01995 are KEGG genes, often of other species, which seem to stand in for this genome's matching genes.

1. Reduced Ferredoxin:Acetylene Oxidoreductase (Atp-Hydrolysing), EC 1.18.6.1
   Ethyne + H2O + ATP + H+ + Reducedferredoxin <-> Ethylene + ADP + Phosphate + Oxidizedferredoxin  (cytosol)
   Genes: mzi:HWN40_01995 or metf:CFE53_03355

2. cis-3-Chloro-2-propene-1-ol:NAD+ oxidoreductase, EC 1.1.1.1
   cis-3-Chloro-2-propene-1-ol + NAD <-> cis-3-Chloroallyl aldehyde + NADH + H+  (cytosol)
   Genes: cdf:CD630_03340 or pdc:CDIF630_03250 or pdc:CDIF630_03291 or toc:Toce_0214 or pfu:PF0075

3. rxn06890, EC 1.2.1.3
   H2O + cis-3-Chloroallyl aldehyde -> cis-3-Chloroacrylic acid + 3 H+  (cytosol)
   Genes: cdf:CD630_22060

4. rxn03790, EC 1.97.1.8
   PCE + H+ <-> TCE + Cl-  (cytosol)
   Genes: shal:SHALO_1495

5. rxn03792, EC 1.97.1.8
   TCE + H+ <-> cis-1,2-Dichloroethene + Cl-  (cytosol)
   Genes: shal:SHALO_1495

6. rxn03791, EC 1.97.1.8
   H+ + TCE <-> trans-1,2-Dichloroethene + Cl-  (cytosol)
   Genes: shal:SHALO_1495

7. Chloroacetaldehyde:NAD+ oxidoreductase, EC 1.2.1.-, 1.2.1.3
   2-Chloroethanal + H2O + NAD <-> Chloroacetic acid + NADH + 2 H+  (cytosol)
   Genes: cdf:CD630_22060